# Cardiolipin Biosynthesis CL(a-13:0/i-17:0/i-17:0/a-15:0) (SMP0047068, PW047974)

Organism: Homo sapiens
Category: Disease

## Summary
Cardiolipin (CL) is an important component of the inner mitochondrial membrane where it constitutes about 20% of the total lipid composition. It is essential for the optimal function of numerous enzymes that are involved in mitochondrial energy metabolism. (Wikipedia) Cardiolipin biosynthesis occurs mainly in the mitochondria, but there also exists an alternative synthesis route for CDP-diacylglycerol that takes place in the endoplasmic reticulum. This second route may supplement this pathway. All membrane-localized enzymes are coloured dark green in the image. First, dihydroxyacetone phosphate (or glycerone phosphate) from glycolysis is used by the cytosolic enzyme glycerol-3-phosphate dehydrogenase [NAD(+)] to synthesize sn-glycerol 3-phosphate. Second, the mitochondrial outer membrane enzyme glycerol-3-phosphate acyltransferase esterifies an acyl-group to the sn-1 position of sn-glycerol 3-phosphate to form 1-acyl-sn-glycerol 3-phosphate (lysophosphatidic acid or LPA). Third, the enzyme 1-acyl-sn-glycerol-3-phosphate acyltransferase converts LPA into phosphatidic acid (PA or 1,2-diacyl-sn-glycerol 3-phosphate) by esterifying an acyl-group to the sn-2 position of the glycerol backbone. PA is then transferred to the inner mitochondrial membrane to continue cardiolipin synthesis. Fourth, magnesium-dependent phosphatidate cytidylyltransferase catalyzes the conversion of PA into CDP-diacylglycerol. Fifth, CDP-diacylglycerol--glycerol-3-phosphate 3-phosphatidyltransferase synthesizes phosphatidylglycerophosphate (PGP). Sixth, phosphatidylglycerophosphatase and protein-tyrosine phosphatase dephosphorylates PGP to form phosphatidylglycerol (PG). Last, cardiolipin synthase catalyzes the synthesis of cardiolipin by transferring a phosphatidyl group from a second CDP-diacylglycerol to PG. It requires a divalent metal cation cofactor. Newly synthesized cardiolipins undergo remodeling, a process carried out by the enzyme tafazzin. A mutated tafazzin gene disrupts this post-synthetic remodeling and causes Barth syndrome (BTHS), an X-linked human disease (PMID: 16973164). BTHS patients seem to lack acyl specificity and consequently, many potential cardiolipin species can exist (PMID: 16226238).

## Proteins
Phosphatidate cytidylyltransferase 2 (CDS2, O95674); Cardiolipin synthase (CRLS1, Q9UJA2); CDP-diacylglycerol--glycerol-3-phosphate 3-phosphatidyltransferase, mitochondrial (PGS1, Q32NB8); Glycerol-3-phosphate acyltransferase 1, mitochondrial (GPAM, Q9HCL2); Glycerol-3-phosphate dehydrogenase [NAD(+)], cytoplasmic (GPD1, P21695); Phosphatidylglycerophosphatase and protein-tyrosine phosphatase 1 (PTPMT1, Q8WUK0); 1-acyl-sn-glycerol-3-phosphate acyltransferase epsilon (AGPAT5, Q9NUQ2)

## Metabolites
Anteisotridecanoyl-CoA; CDP-DG(a-13:0/i-17:0); CDP-DG(i-17:0/a-15:0); CL(a-13:0/i-17:0/i-17:0/a-15:0); Coenzyme A; Cytidine monophosphate; Cytidine triphosphate; Dihydroxyacetone phosphate; Glycerol 3-phosphate; Hydrogen Ion; Isoheptadecanoyl-CoA; LPA(a-13:0/0:0); NAD; NADH; PA(a-13:0/i-17:0); PG(a-13:0/i-17:0); PGP(a-13:0/i-17:0); Phosphate; Pyrophosphate; Water

## Reactions and transport
1. NADH + Dihydroxyacetone phosphate + Hydrogen Ion => NAD + Glycerol 3-phosphate; catalysed by Glycerol-3-phosphate dehydrogenase [NAD(+)], cytoplasmic (GPD1)
2. Anteisotridecanoyl-CoA + Glycerol 3-phosphate => Coenzyme A + LPA(a-13:0/0:0); catalysed by Glycerol-3-phosphate acyltransferase 1, mitochondrial (GPAM)
3. Isoheptadecanoyl-CoA + LPA(a-13:0/0:0) => Coenzyme A + PA(a-13:0/i-17:0); catalysed by 1-acyl-sn-glycerol-3-phosphate acyltransferase epsilon (AGPAT5)
4. Cytidine triphosphate + PA(a-13:0/i-17:0) => CDP-DG(a-13:0/i-17:0) + Pyrophosphate; catalysed by Phosphatidate cytidylyltransferase 2 (CDS2); EC 2.7.7.41
5. CDP-DG(a-13:0/i-17:0) + Glycerol 3-phosphate => Cytidine monophosphate + PGP(a-13:0/i-17:0); catalysed by CDP-diacylglycerol--glycerol-3-phosphate 3-phosphatidyltransferase, mitochondrial (PGS1); EC 2.7.8.5
6. Water + PGP(a-13:0/i-17:0) => Phosphate + PG(a-13:0/i-17:0); catalysed by Phosphatidylglycerophosphatase and protein-tyrosine phosphatase 1 (PTPMT1)
7. CDP-DG(i-17:0/a-15:0) + PG(a-13:0/i-17:0) => Cytidine monophosphate + CL(a-13:0/i-17:0/i-17:0/a-15:0); catalysed by Cardiolipin synthase (CRLS1)

## Linked pathways
Glycolysis via Dihydroxyacetone phosphate

## References
PMID 16678169, PMID 21173190, PMID 22409430, PMID 18238778, PMID 16460752, PMID 24549054, PMID 7772607, PMID 14702039, PMID 17974005